Glycerophospholipid metabolism in Enterococcus faecium UAA951
Subsystem of AGORA2 Enterococcus faecium UAA951, a genome-scale metabolic model of Enterococcus faecium UAA951, version 2.01. It holds 112 reactions and 20 genes.

reaction | equation | compartment | EC | gene rule | PMID
AIHPDCOATA: 14-methyl-hexa-decanoyl-ACP[acyl-carrier-protein] transferase | 14-methyl-hexa-decanoyl-ACP + CoA ⇌ acyl carrier protein + fa12coa,Anteiso-C17:0 CoA Anteisoheptadecanoyl-CoA | cytosol | 2.3.1.180 | U9I_RS12210 | -
2MBCOATA: 2-methylbutanoyl-CoA[acyl-carrier-protein] transferase | 2-methylbutanoyl-CoA(4-) + acyl carrier protein ⇌ 2-methylbutanoyl-ACP,2-methylbutyryl-ACP + CoA | cytosol | 2.3.1.180 | U9I_RS12210 | -
AIPDCOATA: 12-methyl-tetra-decanoyl-ACP[acyl-carrier-protein] transferase | 12-methyl-tetra-decanoyl-ACP + CoA ⇌ acyl carrier protein + fa4coa,Anteiso-C15:0 CoA Anteisopentadecanoyl-CoA | cytosol | 2.3.1.180 | U9I_RS12210 | -
IBCOATA: 2-methylpropionyl-CoA[acyl-carrier-protein] transferase | acyl carrier protein + isobutyryl-CoA(4-) ⇌ 2-methylpropionyl-ACP,isobutyryl-ACP + CoA | cytosol | 2.3.1.180 | U9I_RS12210 | -
IHDCOATA: 14-methyl-pentadecanoyl-ACP[acyl-carrier-protein] transferase | 14-methyl-pentadecanoyl-ACP + CoA ⇌ acyl carrier protein + fa6coa,Iso-C16:0 CoA Isohexadecanoyl-CoA | cytosol | 2.3.1.180 | U9I_RS12210 | -
IHPDCOATA: 15-methyl-hexa-decanoyl-ACP[acyl-carrier-protein] transferase | 15-methyl-hexa-decanoyl-ACP + CoA ⇌ acyl carrier protein + fa11coa, Iso-C17:0 CoA Isoheptadecanoyl-CoA | cytosol | 2.3.1.180 | U9I_RS12210 | -
IPDCOATA: 13-methyl-tetra-decanoyl-ACP[acyl-carrier-protein] transferase | 13-methyl-tetra-decanoyl-ACP + CoA ⇌ acyl carrier protein + fa3coa,Iso-C15:0 CoA Isopentadecanoyl-CoA | cytosol | 2.3.1.180 | U9I_RS12210 | -
ITDCOATA: 12-methyl-tridecanoyl-ACP[acyl-carrier-protein] transferase | 12-methyl-tridecanoyl-ACP + CoA ⇌ acyl carrier protein + fa1coa,Iso-C14:0 CoA Isotetradecanoyl-CoA | cytosol | 2.3.1.180 | U9I_RS12210 | -
IVCOATA: 3-methylbutanoyl-CoA[acyl-carrier-protein] transferase | acyl carrier protein + Isovaleryl-CoA ⇌ 3-methylbutanoyl-ACP,isovaleryl-ACP + CoA | cytosol | 2.3.1.180 | U9I_RS12210 | -
PMTCOATA: hexadecanoyl-ACP[acyl-carrier-protein] transferase | CoA + Palmitoyl-ACP (n-C16:0ACP) ⇌ acyl carrier protein + Palmitoyl-CoA (n-C16:0CoA) | cytosol | 2.3.1.180 | U9I_RS12210 | -
STCOATA: stearyl-ACP[acyl-carrier-protein] transferase | CoA + Octadecanoyl-ACP (n-C18:0ACP) ⇌ acyl carrier protein + Stearoyl-CoA (n-C18:0CoA) | cytosol | 2.3.1.180 | U9I_RS12210 | -
TDCOATA: tetradecanoyl-ACP[acyl-carrier-protein] transferase | CoA + Myristoyl-ACP (n-C14:0ACP) ⇌ acyl carrier protein + Tetradecanoyl-CoA (n-C14:0CoA) | cytosol | 2.3.1.180 | U9I_RS12210 | -
ACOAAGPAT140: myristoyl-1-acylglycerol-3-phosphate O-acyltransferase | 1-tetradecanoyl-sn-glycerol 3-phosphate + Tetradecanoyl-CoA (n-C14:0CoA) → CoA + 1,2-ditetradecanoyl-sn-glycerol 3-phosphate | cytosol | 2.3.1.51 | U9I_RS14925 | -
DASYN140: CDP-diacylglycerol synthetase (n-C14:0) | CTP + H+ + 1,2-ditetradecanoyl-sn-glycerol 3-phosphate → CDP-1,2-ditetradecanoylglycerol + Diphosphate | cytosol | 2.7.7.41 | U9I_RS09405 | -
PGSA140: Phosphatidylglycerol synthase (n-C14:0) | CDP-1,2-ditetradecanoylglycerol + Glycerol 3-phosphate → CMP + H+ + Phosphatidylglycerophosphate (ditetradecanoyl, n-C14:0) | cytosol | 2.7.8.5 | U9I_RS05885 or U9I_RS03725 | -
ACOAAGPAT180: stearoyl-1-acylglycerol-3-phosphate O-acyltransferase | 1-octadecanoyl-sn-glycerol 3-phosphate + Stearoyl-CoA (n-C18:0CoA) → CoA + 1,2-dioctadecanoyl-sn-glycerol 3-phosphate | cytosol | 2.3.1.51 | U9I_RS14925 | -
DASYN180: CDP-diacylglycerol synthetase (n-C18:0) | CTP + H+ + 1,2-dioctadecanoyl-sn-glycerol 3-phosphate → CDP-1,2-dioctadecanoylglycerol + Diphosphate | cytosol | 2.7.7.41 | U9I_RS09405 | -
PGSA180: Phosphatidylglycerol synthase (n-C18:0) | CDP-1,2-dioctadecanoylglycerol + Glycerol 3-phosphate → CMP + H+ + Phosphatidylglycerophosphate (dioctadecanoyl, n-C18:0) | cytosol | 2.7.8.5 | U9I_RS03725 or U9I_RS05885 | -
PGPP180: phosphatidylglycerol phosphate phosphatase (n-C18:0) | H2O + Phosphatidylglycerophosphate (dioctadecanoyl, n-C18:0) → Phosphatidylglycerol (dioctadecanoyl, n-C18:0) + phosphate | cytosol | 3.1.3.27 | - | -
CLPNS180: stearoyl-cardiolipin synthase | 2 Phosphatidylglycerol (dioctadecanoyl, n-C18:0) ⇌ cardiolipin (tetraoctadecanoyl, n-C18:0) + Glycerol | cytosol | 2.7.8.- | U9I_RS06525 or U9I_RS10840 | -
CLPNS140: myristoyl-cardiolipin synthase | 2 Phosphatidylglycerol (ditetradecanoyl, n-C14:0) ⇌ cardiolipin (tetratetradecanoyl, n-C14:0) + Glycerol | cytosol | 2.7.8.- | U9I_RS10840 or U9I_RS06525 | -
CLPNS160: palmitoyl-cardiolipin synthase | 2 Phosphatidylglycerol (dihexadecanoyl, n-C16:0) ⇌ cardiolipin (tetrahexadecanoyl, n-C16:0) + Glycerol | cytosol | 2.7.8.- | U9I_RS06525 or U9I_RS10840 | -
CLPNSAI15: anteisopentadecanoyl-cardiolipin synthase | 2 Phosphatidylglycerol (12-methyl-tetradecanoyl, anteiso-C15) ⇌ cardiolipin (12-methyl-tetradecanoyl, anteiso-C15) + Glycerol | cytosol | 2.7.8.- | U9I_RS10840 or U9I_RS06525 | -
CLPNSAI17: anteisoheptadecanoyl-cardiolipin synthase | 2 Phosphatidylglycerol (14-methyl-hexadecanoyl, anteiso-C17) ⇌ cardiolipin (14-methyl-hexadecanoyl, anteiso-C17) + Glycerol | cytosol | 2.7.8.- | U9I_RS06525 or U9I_RS10840 | -
CLPNSI14: isotetradecanoyl-cardiolipin synthase | 2 Phosphatidylglycerol (12-methyltridecanoyl, iso-C14) ⇌ cardiolipin (12-methyl-tridecanoyl, iso-C14) + Glycerol | cytosol | 2.7.8.- | U9I_RS10840 or U9I_RS06525 | -
CLPNSI15: isopentadecanoyl-cardiolipin synthase | 2 Phosphatidylglycerol (13-methyltetradecanoyl, iso-C15) ⇌ cardiolipin (13-methyl-tetradecanoyl, iso-C15) + Glycerol | cytosol | 2.7.8.- | U9I_RS06525 or U9I_RS10840 | -
CLPNSI16: isohexadecanoyl-cardiolipin synthase | 2 Phosphatidylglycerol (14-methylpentadecanoyl, iso-C16) ⇌ cardiolipin (14-methyl-pentadecanoyl, iso-C16) + Glycerol | cytosol | 2.7.8.- | U9I_RS06525 or U9I_RS10840 | -
CLPNSI17: isoheptadecanoyl-cardiolipin synthase | 2 Phosphatidylglycerol (15-methyl-hexadecanoyl, iso-C17) ⇌ cardiolipin (15-methyl-hexadecanoyl, iso-C17) + Glycerol | cytosol | 2.7.8.- | U9I_RS10840 or U9I_RS06525 | -
GLYCDx: Glycerol dehydrogenase | Glycerol + NAD+ → glycerone + H+ + NADH | cytosol | 1.1.1.6 | U9I_RS08620 or U9I_RS08625 or U9I_RS15660 | -
GLYK: Glycerol Kinase | ATP + Glycerol → ADP + Glycerol 3-phosphate + H+ | cytosol | 2.7.1.30 | U9I_RS03745 | -
G3PAT120: glycerol-3-phosphate acyltransferase (C12:0) | Dodecanoyl-ACP (n-C12:0ACP) + Glycerol 3-phosphate → 1-acyl-sn-glycerol 3-phosphate(2-) + acyl carrier protein | cytosol | 2.3.1.15 | U9I_RS06875 and U9I_RS04580 | -
AGPAT120: 1-tetradecanoyl-sn-glycerol 3-phosphate O-acyltransferase (n-C12:0) | 1-acyl-sn-glycerol 3-phosphate(2-) + Dodecanoyl-ACP (n-C12:0ACP) → acyl carrier protein + 1,2-didodecanoyl-sn-glycerol 3-phosphate | cytosol | 2.3.1.51 | U9I_RS14925 | -
DASYN120: CDP-diacylglycerol synthetase (n-C12:0) | CTP + H+ + 1,2-didodecanoyl-sn-glycerol 3-phosphate → CDP-1,2-didodecanoylglycerol + Diphosphate | cytosol | 2.7.7.41 | U9I_RS09405 | -
PGSA120: Phosphatidylglycerol synthase (n-C12:0) | CDP-1,2-didodecanoylglycerol + Glycerol 3-phosphate → CMP + H+ + Phosphatidylglycerophosphate (didodecanoyl, n-C12:0) | cytosol | 2.7.8.5 | U9I_RS03725 or U9I_RS05885 | -
G3PAT140: glycerol-3-phosphate acyltransferase (C14:0) | Glycerol 3-phosphate + Myristoyl-ACP (n-C14:0ACP) → 1-tetradecanoyl-sn-glycerol 3-phosphate + acyl carrier protein | cytosol | 2.3.1.15 | U9I_RS04580 and U9I_RS06875 | -
AGPAT140: 1-tetradecanoyl-sn-glycerol 3-phosphate O-acyltransferase (n-C14:0) | 1-tetradecanoyl-sn-glycerol 3-phosphate + Myristoyl-ACP (n-C14:0ACP) → acyl carrier protein + 1,2-ditetradecanoyl-sn-glycerol 3-phosphate | cytosol | 2.3.1.51 | U9I_RS14925 | -
G3PAT141: glycerol-3-phosphate acyltransferase (C14:1) | Glycerol 3-phosphate + cis-tetradec-7-enoyl-[acyl-carrier protein] (n-C14:1) → 1-tetradec-7-enoyl-sn-glycerol 3-phosphate + acyl carrier protein | cytosol | 2.3.1.15 | U9I_RS04580 and U9I_RS06875 | -
AGPAT141: 1-tetradec-7-enoyl-sn-glycerol 3-phosphate O-acyltransferase (n-C14:1) | 1-tetradec-7-enoyl-sn-glycerol 3-phosphate + cis-tetradec-7-enoyl-[acyl-carrier protein] (n-C14:1) → acyl carrier protein + 1,2-ditetradec-7-enoyl-sn-glycerol 3-phosphate | cytosol | 2.3.1.51 | U9I_RS14925 | -
DASYN141: CDP-diacylglycerol synthetase (n-C14:1) | CTP + H+ + 1,2-ditetradec-7-enoyl-sn-glycerol 3-phosphate → CDP-1,2-ditetradec-7-enoylglycerol + Diphosphate | cytosol | 2.7.7.41 | U9I_RS09405 | -
PGSA141: Phosphatidylglycerol synthase (n-C14:1) | CDP-1,2-ditetradec-7-enoylglycerol + Glycerol 3-phosphate → CMP + H+ + Phosphatidylglycerophosphate (ditetradec-7-enoyl, n-C14:1) | cytosol | 2.7.8.5 | U9I_RS03725 or U9I_RS05885 | -
G3PAT160: glycerol-3-phosphate acyltransferase (C16:0) | Glycerol 3-phosphate + Palmitoyl-ACP (n-C16:0ACP) → 1-hexadecanoyl-sn-glycerol 3-phosphate + acyl carrier protein | cytosol | 2.3.1.15 | U9I_RS06875 and U9I_RS04580 | -
ACOAAGPAT160: palmitoyl-1-acylglycerol-3-phosphate O-acyltransferase | 1-hexadecanoyl-sn-glycerol 3-phosphate + Palmitoyl-CoA (n-C16:0CoA) → CoA + 1,2-dihexadecanoyl-sn-glycerol 3-phosphate | cytosol | 2.3.1.51 | U9I_RS14925 | -
DASYN160: CDP-diacylglycerol synthetase (n-C16:0) | CTP + H+ + 1,2-dihexadecanoyl-sn-glycerol 3-phosphate → CDP-1,2-dihexadecanoylglycerol + Diphosphate | cytosol | 2.7.7.41 | U9I_RS09405 | -
PGSA160: Phosphatidylglycerol synthase (n-C16:0) | CDP-1,2-dihexadecanoylglycerol + Glycerol 3-phosphate → CMP + H+ + Phosphatidylglycerophosphate (dihexadecanoyl, n-C16:0) | cytosol | 2.7.8.5 | U9I_RS03725 or U9I_RS05885 | -
AGPAT160: 1-hexadecanoyl-sn-glycerol 3-phosphate O-acyltransferase (n-C16:0) | 1-hexadecanoyl-sn-glycerol 3-phosphate + Palmitoyl-ACP (n-C16:0ACP) → acyl carrier protein + 1,2-dihexadecanoyl-sn-glycerol 3-phosphate | cytosol | 2.3.1.51 | U9I_RS14925 | -
G3PAT161: glycerol-3-phosphate acyltransferase (C16:1) | Glycerol 3-phosphate + cis-hexadec-9-enoyl-[acyl-carrier protein] (n-C16:1) → 1-hexadec-9-enoyl-sn-glycerol 3-phosphate + acyl carrier protein | cytosol | 2.3.1.15 | U9I_RS06875 and U9I_RS04580 | -
AGPAT161: 1-hexadec-7-enoyl-sn-glycerol 3-phosphate O-acyltransferase (n-C16:1) | 1-hexadec-9-enoyl-sn-glycerol 3-phosphate + cis-hexadec-9-enoyl-[acyl-carrier protein] (n-C16:1) → acyl carrier protein + 1,2-dihexadec-9-enoyl-sn-glycerol 3-phosphate | cytosol | 2.3.1.51 | U9I_RS14925 | -
DASYN161: CDP-diacylglycerol synthetase (n-C16:1) | CTP + H+ + 1,2-dihexadec-9-enoyl-sn-glycerol 3-phosphate → CDP-1,2-dihexadec-9-enoylglycerol + Diphosphate | cytosol | 2.7.7.41 | U9I_RS09405 | -
PGSA161: Phosphatidylglycerol synthase (n-C16:1) | CDP-1,2-dihexadec-9-enoylglycerol + Glycerol 3-phosphate → CMP + H+ + Phosphatidylglycerophosphate (dihexadec-9-enoyl, n-C16:1) | cytosol | 2.7.8.5 | U9I_RS05885 or U9I_RS03725 | -
G3PAT180: glycerol-3-phosphate acyltransferase (C18:0) | Glycerol 3-phosphate + Octadecanoyl-ACP (n-C18:0ACP) → 1-octadecanoyl-sn-glycerol 3-phosphate + acyl carrier protein | cytosol | 2.3.1.15 | U9I_RS04580 and U9I_RS06875 | -
AGPAT180: 1-octadecanoyl-sn-glycerol 3-phosphate O-acyltransferase (n-C18:0) | 1-octadecanoyl-sn-glycerol 3-phosphate + Octadecanoyl-ACP (n-C18:0ACP) → acyl carrier protein + 1,2-dioctadecanoyl-sn-glycerol 3-phosphate | cytosol | 2.3.1.51 | U9I_RS14925 | -
G3PAT181: glycerol-3-phosphate acyltransferase (C18:1) | Glycerol 3-phosphate + cis-octadec-11-enoyl-[acyl-carrier protein] (n-C18:1) → 1-octadec-11-enoyl-sn-glycerol 3-phosphate + acyl carrier protein | cytosol | 2.3.1.15 | U9I_RS04580 and U9I_RS06875 | -
AGPAT181: 1-octadec-7-enoyl-sn-glycerol 3-phosphate O-acyltransferase (n-C18:1) | 1-octadec-11-enoyl-sn-glycerol 3-phosphate + cis-octadec-11-enoyl-[acyl-carrier protein] (n-C18:1) → acyl carrier protein + 1,2-dioctadec-11-enoyl-sn-glycerol 3-phosphate | cytosol | 2.3.1.51 | U9I_RS14925 | -
DASYN181: CDP-diacylglycerol synthetase (n-C18:1) | CTP + H+ + 1,2-dioctadec-11-enoyl-sn-glycerol 3-phosphate → CDP-1,2-dioctadec-11-enoylglycerol + Diphosphate | cytosol | 2.7.7.41 | U9I_RS09405 | -
PGSA181: Phosphatidylglycerol synthase (n-C18:1) | CDP-1,2-dioctadec-11-enoylglycerol + Glycerol 3-phosphate → CMP + H+ + Phosphatidylglycerophosphate (dioctadec-11-enoyl, n-C18:1) | cytosol | 2.7.8.5 | U9I_RS05885 or U9I_RS03725 | -
G3PATAI15: anteisopentadecanoyl-glycerol-3-phosphate O-acyltransferase | fa4coa,Anteiso-C15:0 CoA Anteisopentadecanoyl-CoA + Glycerol 3-phosphate + H+ → 1-anteisopentadecanoyl-sn-glycerol 3-phosphate (12-methyl-tetradecanoyl, anteiso-C15) + CoA | cytosol | 2.3.1.15 | U9I_RS04580 and U9I_RS06875 | -
ACOAAGPATAI15: anteisopentadecanoyl-1-acylglycerol-3-phosphate O-acyltransferase | 1-anteisopentadecanoyl-sn-glycerol 3-phosphate (12-methyl-tetradecanoyl, anteiso-C15) + fa4coa,Anteiso-C15:0 CoA Anteisopentadecanoyl-CoA → CoA + H+ + 1,2-dianteisopentadecanoyl-sn-glycerol 3-phosphate (12-methyl-tetradecanoyl, anteiso-C15) | cytosol | 2.3.1.51 | U9I_RS14925 | -
DASYNAI15: anteisopentadecanoyl-phosphatidate cytidylyltransferase | CTP + H+ + 1,2-dianteisopentadecanoyl-sn-glycerol 3-phosphate (12-methyl-tetradecanoyl, anteiso-C15) → CDP-1,2-dianteisopentadecanoylglycerol (12-methyl-tetradecanoyl, anteiso-C15) + Diphosphate | cytosol | 2.7.7.41 | U9I_RS09405 | -
PGSAAI15: anteisopentadecanoyl-CDPdiacylglycerolsn-glycerol-3-phosphate 3-phosphatidyltransferase | CDP-1,2-dianteisopentadecanoylglycerol (12-methyl-tetradecanoyl, anteiso-C15) + Glycerol 3-phosphate → CMP + H+ + Phosphatidylglycerophosphate (12-methyl-tetradecanoyl, anteiso-C15) | cytosol | 2.7.8.5 | U9I_RS05885 or U9I_RS03725 | -
G3PATAI17: anteisoheptadecanoyl-glycerol-3-phosphate O-acyltransferase | fa12coa,Anteiso-C17:0 CoA Anteisoheptadecanoyl-CoA + Glycerol 3-phosphate → 1-anteisoheptadecanoyl-sn-glycerol 3-phosphate (14-methyl-hexadecanoyl, anteiso-C17) + CoA | cytosol | 2.3.1.15 | U9I_RS06875 and U9I_RS04580 | -
ACOAAGPATAI17: anteisoheptadecanoyl-1-acylglycerol-3-phosphate O-acyltransferase | 1-anteisoheptadecanoyl-sn-glycerol 3-phosphate (14-methyl-hexadecanoyl, anteiso-C17) + fa12coa,Anteiso-C17:0 CoA Anteisoheptadecanoyl-CoA → CoA + 1,2-dianteisoheptadecanoyl-sn-glycerol 3-phosphate (14-methyl-hexadecanoyl, anteiso-C17) | cytosol | 2.3.1.51 | U9I_RS14925 | -
DASYNAI17: anteisoheptadecanoyl-phosphatidate cytidylyltransferase | CTP + H+ + 1,2-dianteisoheptadecanoyl-sn-glycerol 3-phosphate (14-methyl-hexadecanoyl, anteiso-C17) → CDP-1,2-dianteisoheptadecanoylglycerol (14-methyl-hexadecanoyl, anteiso-C17) + Diphosphate | cytosol | 2.7.7.41 | U9I_RS09405 | -
PGSAAI17: anteisoheptadecanoyl-CDPdiacylglycerolsn-glycerol-3-phosphate 3-phosphatidyltransferase | CDP-1,2-dianteisoheptadecanoylglycerol (14-methyl-hexadecanoyl, anteiso-C17) + Glycerol 3-phosphate → CMP + H+ + Phosphatidylglycerophosphate (14-methyl-hexadecanoyl, anteiso-C17) | cytosol | 2.7.8.5 | U9I_RS03725 or U9I_RS05885 | -
PGPPAI17: anteisoheptadecanoyl-Phosphatidylglycerophosphate phosphohydrolase | H2O + Phosphatidylglycerophosphate (14-methyl-hexadecanoyl, anteiso-C17) → Phosphatidylglycerol (14-methyl-hexadecanoyl, anteiso-C17) + phosphate | cytosol | 3.1.3.27 | - | -
PSSAAI17: anteisoheptadecanoyl-CDPdiacylglycerol-serine O-phosphatidyltransferase | CDP-1,2-dianteisoheptadecanoylglycerol (14-methyl-hexadecanoyl, anteiso-C17) + L-serine → CMP + H+ + Phosphatidylserine (14-methyl-hexadecanoyl, anteiso-C17) | cytosol | 2.7.8.8 | - | -
PSDAI17: anteisoheptadecanoyl-phosphatidylserine decarboxylase | H+ + Phosphatidylserine (14-methyl-hexadecanoyl, anteiso-C17) → CO2 + Phosphatidylethanolamine (14-methyl-hexadecanoyl, anteiso-C17) | cytosol | 4.1.1.65 | - | -
PAAI17P: anteisoheptadecanoyl-phosphatidic acid phosphatase | H2O + 1,2-dianteisoheptadecanoyl-sn-glycerol 3-phosphate (14-methyl-hexadecanoyl, anteiso-C17) → 1,2-Dianteisoheptadecanoyl-sn-glycerol + phosphate | cytosol | 3.1.3.4 | - | -
AIHDUDPMG: anteisoheptadecanoyl-UDP-glucosyltransferase (monoglucosyl) | 1,2-Dianteisoheptadecanoyl-sn-glycerol + UDPglucose ⇌ H+ + Monoglucosyl-1,2 dianteisoheptadecanoylglycerol + UDP | cytosol | - | - | -
AIHDUPDG: anteisoheptadecanoyl-UDP-glucosyltransferase (diglucosyl) | Monoglucosyl-1,2 dianteisoheptadecanoylglycerol + UDPglucose ⇌ Diglucosyl-1,2 dianteisoheptadecanoylglycerol + H+ + UDP | cytosol | - | - | -
IAHDGK: anteisoheptadecanoyl-Diacylglycerol kinase | 1,2-Dianteisoheptadecanoyl-sn-glycerol + ATP → ADP + H+ + 1,2-dianteisoheptadecanoyl-sn-glycerol 3-phosphate (14-methyl-hexadecanoyl, anteiso-C17) | cytosol | 2.7.1.107 | U9I_RS10625 | -
G3PATI14: isotetradecanoyl-glycerol-3-phosphate O-acyltransferase | Glycerol 3-phosphate + H+ + fa1coa,Iso-C14:0 CoA Isotetradecanoyl-CoA → 1-isotetradecanoyl-sn-glycerol 3-phosphate (12-methyl-tridecanoyl, iso-C14) + CoA | cytosol | 2.3.1.15 | U9I_RS04580 and U9I_RS06875 | -
ACOAAGPATI14: isotetradecanoyl-1-acylglycerol-3-phosphate O-acyltransferase | 1-isotetradecanoyl-sn-glycerol 3-phosphate (12-methyl-tridecanoyl, iso-C14) + fa1coa,Iso-C14:0 CoA Isotetradecanoyl-CoA → CoA + H+ + 1,2-diisotetradecanoyl-sn-glycerol 3-phosphate (12-methyl-tridecanoyl, iso-C14) | cytosol | 2.3.1.51 | U9I_RS14925 | -
DASYNI14: isotetradecanoyl-phosphatidate cytidylyltransferase | CTP + H+ + 1,2-diisotetradecanoyl-sn-glycerol 3-phosphate (12-methyl-tridecanoyl, iso-C14) → CDP-1,2-diisotetradecanoylglycerol (12-methyl-tridecanoyl, iso-C14) + Diphosphate | cytosol | 2.7.7.41 | U9I_RS09405 | -
PGSAI14: isotetradecanoyl-CDPdiacylglycerolsn-glycerol-3-phosphate 3-phosphatidyltransferase | CDP-1,2-diisotetradecanoylglycerol (12-methyl-tridecanoyl, iso-C14) + Glycerol 3-phosphate → CMP + H+ + Phosphatidylglycerophosphate (12-methyltridecanoyl, iso-C14) | cytosol | 2.7.8.5 | U9I_RS05885 or U9I_RS03725 | -
G3PATI15: isopentadecanoyl-glycerol-3-phosphate O-acyltransferase | Glycerol 3-phosphate + H+ + fa3coa,Iso-C15:0 CoA Isopentadecanoyl-CoA → 1-isopentadecanoyl-sn-glycerol 3-phosphate (13-methyl-tetradecanoyl, iso-C15) + CoA | cytosol | 2.3.1.15 | U9I_RS06875 and U9I_RS04580 | -
ACOAAGPATI15: isopentadecanoyl-1-acylglycerol-3-phosphate O-acyltransferase | 1-isopentadecanoyl-sn-glycerol 3-phosphate (13-methyl-tetradecanoyl, iso-C15) + fa3coa,Iso-C15:0 CoA Isopentadecanoyl-CoA → CoA + H+ + 1,2-diisopentadecanoyl-sn-glycerol 3-phosphate (13-methyl-tetradecanoyl, iso-C15) | cytosol | 2.3.1.51 | U9I_RS14925 | -
DASYNI15: isopentadecanoyl-phosphatidate cytidylyltransferase | CTP + H+ + 1,2-diisopentadecanoyl-sn-glycerol 3-phosphate (13-methyl-tetradecanoyl, iso-C15) → CDP-1,2-diisopentadecanoylglycerol (13-methyl-tetradecanoyl, iso-C15) + Diphosphate | cytosol | 2.7.7.41 | U9I_RS09405 | -
PGSAI15: isopentadecanoyl-CDPdiacylglycerolsn-glycerol-3-phosphate 3-phosphatidyltransferase | CDP-1,2-diisopentadecanoylglycerol (13-methyl-tetradecanoyl, iso-C15) + Glycerol 3-phosphate → CMP + H+ + Phosphatidylglycerophosphate (13-methyltetradecanoyl, iso-C15) | cytosol | 2.7.8.5 | U9I_RS03725 or U9I_RS05885 | -
G3PATI16: isohexadecanoyl-glycerol-3-phosphate O-acyltransferase | Glycerol 3-phosphate + H+ + fa6coa,Iso-C16:0 CoA Isohexadecanoyl-CoA → 1-isohexadecanoyl-sn-glycerol 3-phosphate (14-methyl-pentadecanoyl, iso-C16) + CoA | cytosol | 2.3.1.15 | U9I_RS04580 and U9I_RS06875 | -
ACOAAGPATI16: isohexadecanoyl-1-acylglycerol-3-phosphate O-acyltransferase | 1-isohexadecanoyl-sn-glycerol 3-phosphate (14-methyl-pentadecanoyl, iso-C16) + fa6coa,Iso-C16:0 CoA Isohexadecanoyl-CoA → CoA + H+ + 1,2-diisohexadecanoyl-sn-glycerol 3-phosphate (14-methyl-pentadecanoyl, iso-C16) | cytosol | 2.3.1.51 | U9I_RS14925 | -
DASYNI16: isohexadecanoyl-phosphatidate cytidylyltransferase | CTP + H+ + 1,2-diisohexadecanoyl-sn-glycerol 3-phosphate (14-methyl-pentadecanoyl, iso-C16) → CDP-1,2-diisohexadecanoylglycerol (14-methyl-pentadecanoyl, iso-C16) + Diphosphate | cytosol | 2.7.7.41 | U9I_RS09405 | -
PGSAI16: isohexadecanoyl-CDPdiacylglycerolsn-glycerol-3-phosphate 3-phosphatidyltransferase | CDP-1,2-diisohexadecanoylglycerol (14-methyl-pentadecanoyl, iso-C16) + Glycerol 3-phosphate → CMP + H+ + Phosphatidylglycerophosphate (14-methylpentadecanoyl, iso-C16) | cytosol | 2.7.8.5 | U9I_RS05885 or U9I_RS03725 | -
G3PATI17: isoheptadecanoyl-glycerol-3-phosphate O-acyltransferase | Glycerol 3-phosphate + fa11coa, Iso-C17:0 CoA Isoheptadecanoyl-CoA → 1-isoheptadecanoyl-sn-glycerol 3-phosphate (15-methyl-hexadecanoyl, iso-C17) + CoA | cytosol | 2.3.1.15 | U9I_RS04580 and U9I_RS06875 | -
ACOAAGPATI17: isoheptadecanoyl-1-acylglycerol-3-phosphate O-acyltransferase | 1-isoheptadecanoyl-sn-glycerol 3-phosphate (15-methyl-hexadecanoyl, iso-C17) + fa11coa, Iso-C17:0 CoA Isoheptadecanoyl-CoA → CoA + 1,2-diisoheptadecanoyl-sn-glycerol 3-phosphate (15-methyl-hexadecanoyl, iso-C17) | cytosol | 2.3.1.51 | U9I_RS14925 | -
DASYNI17: isoheptadecanoyl-phosphatidate cytidylyltransferase | CTP + H+ + 1,2-diisoheptadecanoyl-sn-glycerol 3-phosphate (15-methyl-hexadecanoyl, iso-C17) → CDP-1,2-diisoheptadecanoylglycerol (15-methyl-hexadecanoyl, iso-C17) + Diphosphate | cytosol | 2.7.7.41 | U9I_RS09405 | -
PGSAI17: isoheptadecanoyl-CDPdiacylglycerolsn-glycerol-3-phosphate 3-phosphatidyltransferase | CDP-1,2-diisoheptadecanoylglycerol (15-methyl-hexadecanoyl, iso-C17) + Glycerol 3-phosphate → CMP + H+ + Phosphatidylglycerophosphate (15-methyl-hexadecanoyl, iso-C17) | cytosol | 2.7.8.5 | U9I_RS05885 or U9I_RS03725 | -
PGPPI17: isoheptadecanoyl-Phosphatidylglycerophosphate phosphohydrolase | H2O + Phosphatidylglycerophosphate (15-methyl-hexadecanoyl, iso-C17) → Phosphatidylglycerol (15-methyl-hexadecanoyl, iso-C17) + phosphate | cytosol | 3.1.3.27 | - | -
PSSAI17: isoheptadecanoyl-CDPdiacylglycerol-serine O-phosphatidyltransferase | CDP-1,2-diisoheptadecanoylglycerol (15-methyl-hexadecanoyl, iso-C17) + L-serine → CMP + H+ + Phosphatidylserine (15-methyl-hexadecanoyl, iso-C17) | cytosol | 2.7.8.8 | - | -
PSDI17: isoheptadecanoyl-phosphatidylserine decarboxylase | H+ + Phosphatidylserine (15-methyl-hexadecanoyl, iso-C17) → CO2 + Phosphatidylethanolamine (15-methyl-hexadecanoyl, iso-C17) | cytosol | 4.1.1.65 | - | -
PAI17P: isoheptadecanoyl-phosphatidic acid phosphatase | H2O + 1,2-diisoheptadecanoyl-sn-glycerol 3-phosphate (15-methyl-hexadecanoyl, iso-C17) → 1,2-Diisoheptadecanoyl-sn-glycerol + phosphate | cytosol | 3.1.3.4 | - | -
IHDGK: isoheptadecanoyl-Diacylglycerol kinase | 1,2-Diisoheptadecanoyl-sn-glycerol + ATP → ADP + H+ + 1,2-diisoheptadecanoyl-sn-glycerol 3-phosphate (15-methyl-hexadecanoyl, iso-C17) | cytosol | 2.7.1.107 | U9I_RS10625 | -
G3PCT: glycerol-3-phosphate cytidylyltransferase | CTP + Glycerol 3-phosphate + H+ → CDPglycerol + Diphosphate | cytosol | 2.7.7.39 | - | -
G3PD1: Glycerol-3-Phosphate Dehydrogenase (NAD) | Glycerol 3-phosphate + NAD+ ⇌ Dihydroxyacetone phosphate + H+ + NADH | cytosol | 1.1.1.94 | U9I_RS15810 or U9I_RS10770 | -
G3PD2: glycerol-3-phosphate dehydrogenase (NADP) | Glycerol 3-phosphate + NADP+ → Dihydroxyacetone phosphate + H+ + NADPH | cytosol | 1.1.1.94 | U9I_RS15810 or U9I_RS10770 | -
G3PO: glycerol 3 phosphate oxidase | Glycerol 3-phosphate + O2 → Dihydroxyacetone phosphate + Hydrogen peroxide | cytosol | 1.1.3.21 | U9I_RS03740 | -
PSSA180: Phosphatidylserine syntase (n-C18:0) | CDP-1,2-dioctadecanoylglycerol + L-serine → CMP + H+ + phosphatidylserine (dioctadecanoyl, n-C18:0) | cytosol | 2.7.8.8 | - | -
PSD180: Phosphatidylserine decarboxylase (n-C18:0) | H+ + phosphatidylserine (dioctadecanoyl, n-C18:0) → CO2 + phosphatidylethanolamine (dioctadecanoyl, n-C18:0) | cytosol | 4.1.1.65 | - | -
APAT: apolipoprotein N acyl transferase | Acetyl-CoA + H2O + 2,3,4,5-Tetrahydrodipicolinate ⇌ N Acetyl L 2 amino 6 oxopimelate + CoA | cytosol | 2.3.1.- | 1158543.3.2704.peg | -
DAGK120: diacylglycerol kinase (n-C12:0) | 1,2-Diacyl-sn-glycerol (didodecanoyl, n-C12:0) + ATP → ADP + H+ + 1,2-didodecanoyl-sn-glycerol 3-phosphate | cytosol | 2.7.1.107 | U9I_RS10625 | -
DAGK140: diacylglycerol kinase (n-C14:0) | 1,2-Diacyl-sn-glycerol (ditetradecanoyl, n-C14:0) + ATP → ADP + H+ + 1,2-ditetradecanoyl-sn-glycerol 3-phosphate | cytosol | 2.7.1.107 | U9I_RS10625 | -
DAGK141: diacylglycerol kinase (n-C14:1) | 1,2-Diacyl-sn-glycerol (ditetradec-7-enoyl, n-C14:1) + ATP → ADP + H+ + 1,2-ditetradec-7-enoyl-sn-glycerol 3-phosphate | cytosol | 2.7.1.107 | U9I_RS10625 | -
DAGK160: diacylglycerol kinase (n-C16:0) | 1,2-Diacyl-sn-glycerol (dihexadecanoyl, n-C16:0) + ATP → ADP + H+ + 1,2-dihexadecanoyl-sn-glycerol 3-phosphate | cytosol | 2.7.1.107 | U9I_RS10625 | -
DAGK161: diacylglycerol kinase (n-C16:1) | 1,2-Diacyl-sn-glycerol (dihexadec-9-enoyl, n-C16:1) + ATP → ADP + H+ + 1,2-dihexadec-9-enoyl-sn-glycerol 3-phosphate | cytosol | 2.7.1.107 | U9I_RS10625 | -
DAGK180: diacylglycerol kinase (n-C18:0) | 1,2-Diacyl-sn-glycerol (dioctadecanoyl, n-C18:0) + ATP → ADP + H+ + 1,2-dioctadecanoyl-sn-glycerol 3-phosphate | cytosol | 2.7.1.107 | U9I_RS10625 | -
DAGK181: diacylglycerol kinase (n-C18:1) | 1,2-Diacyl-sn-glycerol (dioctadec-11-enoyl, n-C18:1) + ATP → ADP + H+ + 1,2-dioctadec-11-enoyl-sn-glycerol 3-phosphate | cytosol | 2.7.1.107 | U9I_RS10625 | -
GPDDA1: Glycerophosphodiester Phosphodiesterase (Glycerophosphocholine) | sn-Glycero-3-phosphocholine + H2O → Choline + Glycerol 3-phosphate + H+ | cytosol | 3.1.4.2, 3.1.4.46 | U9I_RS11545 or U9I_RS09655 | -
GPDDA2: Glycerophosphodiester phosphodiesterase (Glycerophosphoethanolamine) | sn-Glycero-3-phosphoethanolamine + H2O → Ethanolamine + Glycerol 3-phosphate + H+ | cytosol | 3.1.4.46 | U9I_RS11545 or U9I_RS09655 | -
GPDDA4: Glycerophosphodiester phosphodiesterase (Glycerophosphoglycerol) | Glycerophosphoglycerol + H2O → Glycerol 3-phosphate + Glycerol + H+ | cytosol | 3.1.4.46 | U9I_RS11545 or U9I_RS09655 | -
IAPDGK: anteisopentadecanoyl-Diacylglycerol kinase | 1,2-Dianteisopentadecanoyl-sn-glycerol + ATP → ADP + H+ + 1,2-dianteisopentadecanoyl-sn-glycerol 3-phosphate (12-methyl-tetradecanoyl, anteiso-C15) | cytosol | 2.7.1.107 | U9I_RS10625 | -
IHXDGK: isohexadecanoyl-Diacylglycerol kinase | 1,2-Diisohexadecanoyl-sn-glycerol + ATP → ADP + H+ + 1,2-diisohexadecanoyl-sn-glycerol 3-phosphate (14-methyl-pentadecanoyl, iso-C16) | cytosol | 2.7.1.107 | U9I_RS10625 | -
IPDGK: isopentadecanoyl-Diacylglycerol kinase | 1,2-Diisopentadecanoyl-sn-glycerol + ATP → ADP + H+ + 1,2-diisopentadecanoyl-sn-glycerol 3-phosphate (13-methyl-tetradecanoyl, iso-C15) | cytosol | 2.7.1.107 | U9I_RS10625 | -
ITDGK: isotetradecanoyl-Diacylglycerol kinase | 1,2-Diisotetradecanoyl-sn-glycerol + ATP → ADP + H+ + 1,2-diisotetradecanoyl-sn-glycerol 3-phosphate (12-methyl-tridecanoyl, iso-C14) | cytosol | 2.7.1.107 | U9I_RS10625 | -

Genes: U9I_RS12210, U9I_RS14925, 1158543.3.2704.peg, U9I_RS10840, U9I_RS06525, U9I_RS10625, U9I_RS09405, U9I_RS06875, U9I_RS04580, U9I_RS15810, U9I_RS10770, U9I_RS03740, U9I_RS08620, U9I_RS08625, U9I_RS15660, U9I_RS03745, U9I_RS11545, U9I_RS09655, U9I_RS03725, U9I_RS05885